# Cobalamin transport and metabolism - Klebsiella pneumoniae subsp. pneumoniae KPR0928
KEGG pathway kpq04980
Organism: Klebsiella pneumoniae subsp. pneumoniae KPR0928 (Prokaryotes > Bacteria > Enterobacteria > Klebsiella)
Projected from a reference pathway through KEGG orthologs, so not all of it need apply to this organism.
Class: Organismal Systems > Digestive system

Interactions and regulation (reference wiring, genes placed by orthology)
  KPR0928_22545 [MMAB] activates Cob(II)alamin by binding.

Genes
  KPR0928_22545: ATP--cobalamin adenosyltransferase [K00798; EC 2.5.1.17]
  metH (KPR0928_01280): B12-dependent methionine synthase [K00548; EC 2.1.1.13]
